# Amino sugar and nucleotide sugar metabolism - Lachnospiraceae bacterium oral taxon 500
KEGG pathway lbw00520
Organism: Lachnospiraceae bacterium oral taxon 500 (Prokaryotes > Bacteria > Clostridia > unclassified Lachnospiraceae)
Derived from the reference map by orthology, which does not show that the pathway is active here.
Class: Metabolism > Glycan biosynthesis and metabolism

## UDP-Galf biosynthesis, UDP-Glc => UDP-Galf (module M01004, complete in this genome)
Step 1: UDP-glucose <=> UDP-alpha-D-galactose (R00291, EC 5.1.3.2). Catalysed by UDP-glucose 4-epimerase: galE (C3V36_10245).
Step 2: UDP-alpha-D-galactose <=> UDP-alpha-D-galactofuranose (R00505, EC 5.4.99.9). Catalysed by UDP-galactopyranose mutase: glf (C3V36_01170).

## UDP-MurNAc biosynthesis, Fru-6P => UDP-MurNAc (module M00995, partly present)
Step 1: D-Fructose 6-phosphate => D-Glucosamine 6-phosphate. L-Glutamine + D-Fructose 6-phosphate <=> L-Glutamate + D-Glucosamine 6-phosphate (R00768, EC 2.6.1.16). Catalysed by glutamine---fructose-6-phosphate transaminase (isomerizing): C3V36_04345, C3V36_04355, C3V36_04375.
Step 2: D-Glucosamine 6-phosphate <=> alpha-D-Glucosamine 1-phosphate. Reaction R02060. No gene is listed for this step.
Step 3: alpha-D-Glucosamine 1-phosphate => N-Acetyl-alpha-D-glucosamine 1-phosphate. Acetyl-CoA + alpha-D-Glucosamine 1-phosphate <=> CoA + N-Acetyl-alpha-D-glucosamine 1-phosphate (R05332, EC 2.3.1.157). Catalysed by bifunctional UDP-N-acetylglucosamine pyrophosphorylase / glucosamine-1-phosphate N-acetyltransferase: C3V36_04650.
Step 4: N-Acetyl-alpha-D-glucosamine 1-phosphate => UDP-N-acetyl-alpha-D-glucosamine. UTP + N-Acetyl-alpha-D-glucosamine 1-phosphate <=> Diphosphate + UDP-N-acetyl-alpha-D-glucosamine (R00416, EC 2.7.7.23). Catalysed by bifunctional UDP-N-acetylglucosamine pyrophosphorylase / glucosamine-1-phosphate N-acetyltransferase: C3V36_04650.
Step 5: UDP-N-acetyl-alpha-D-glucosamine => UDP-N-acetyl-3-(1-carboxyvinyl)-D-glucosamine. Phosphoenolpyruvate + UDP-N-acetyl-alpha-D-glucosamine <=> UDP-N-acetyl-3-(1-carboxyvinyl)-D-glucosamine + Orthophosphate (R00660, EC 2.5.1.7). Catalysed by UDP-N-acetylglucosamine 1-carboxyvinyltransferase: C3V36_06060.
Step 6: UDP-N-acetyl-3-(1-carboxyvinyl)-D-glucosamine => UDP-N-acetylmuramate. UDP-N-acetylmuramate + NAD+ <=> UDP-N-acetyl-3-(1-carboxyvinyl)-D-glucosamine + NADH + H+ (R03191, EC 1.3.1.98). Catalysed by UDP-N-acetylmuramate dehydrogenase: C3V36_07045. Alternatively: UDP-N-acetylmuramate + NADP+ <=> UDP-N-acetyl-3-(1-carboxyvinyl)-D-glucosamine + NADPH + H+ (R03192, EC 1.3.1.98). Catalysed by UDP-N-acetylmuramate dehydrogenase: C3V36_07045.

## UDP-Glc biosynthesis, Glc => UDP-Glc (module M00549, partly present)
Step 1: alpha-D-Glucose => alpha-D-Glucose 6-phosphate. ATP + alpha-D-Glucose <=> ADP + alpha-D-Glucose 6-phosphate (R01786, EC 2.7.1.2). Catalysed by glucokinase: C3V36_14290.
Step 2: alpha-D-Glucose 6-phosphate <=> D-Glucose 1-phosphate. D-Glucose 1-phosphate <=> alpha-D-Glucose 6-phosphate (R00959, EC 5.4.2.2). Catalysed by phosphoglucomutase: C3V36_02945, C3V36_12065.
Step 3: D-Glucose 1-phosphate <=> UDP-glucose. Reaction R00289. No gene is listed for this step.

## Further reactions
  D-Fructose 6-phosphate <=> D-Mannose 6-phosphate. D-Mannose 6-phosphate <=> D-Fructose 6-phosphate (R00772, EC 5.3.1.8). Catalysed by mannose-6-phosphate isomerase: C3V36_02950, C3V36_03245.
  alpha-D-Galactose => alpha-D-Galactose 1-phosphate. ATP + alpha-D-Galactose <=> ADP + alpha-D-Galactose 1-phosphate (R01092, EC 2.7.1.6). Catalysed by galactokinase: C3V36_04595.
  D-Glucosamine 6-phosphate => D-Fructose 6-phosphate. D-Glucosamine 6-phosphate + H2O <=> D-Fructose 6-phosphate + Ammonia (R00765, EC 3.5.99.6). Catalysed by glucosamine-6-phosphate deaminase: C3V36_06125, nagB (C3V36_06230), C3V36_03350.
  UDP-N-acetyl-alpha-D-glucosamine <=> UDP-N-acetyl-D-mannosamine (R00420, EC 5.1.3.14). Catalysed by UDP-N-acetylglucosamine 2-epimerase (non-hydrolysing): C3V36_01085.
  N-Acetyl-D-glucosamine 6-phosphate => D-Glucosamine 6-phosphate. N-Acetyl-D-glucosamine 6-phosphate + H2O <=> D-Glucosamine 6-phosphate + Acetate (R02059, EC 3.5.1.25). Catalysed by N-acetylglucosamine-6-phosphate deacetylase: nagA (C3V36_06225), C3V36_03385, nagA (C3V36_12560).
  N-Acetyl-D-glucosamine => N-Acetyl-D-glucosamine 6-phosphate. Protein N(pi)-phospho-L-histidine + N-Acetyl-D-glucosamine <=> Protein histidine + N-Acetyl-D-glucosamine 6-phosphate (R05199, EC 2.7.1.193). Catalysed by sugar PTS system EIIA component: C3V36_09035.
  Chitobiose => N-Acetyl-D-glucosamine. Chitobiose + H2O <=> 2 N-Acetyl-D-glucosamine (R00022, EC 3.2.1.52). Catalysed by beta-N-acetylhexosaminidase: C3V36_02870, C3V36_08425; hexosaminidase: C3V36_11690.
  N-Acetylmuramic acid 6-phosphate <=> N-Acetyl-D-glucosamine 6-phosphate. (R)-Lactate + N-Acetyl-D-glucosamine 6-phosphate <=> N-Acetylmuramic acid 6-phosphate + H2O (R08555, EC 4.2.1.126). Catalysed by N-acetylmuramic acid 6-phosphate etherase: murQ (C3V36_12475).
  N-Acetylmuramate => N-Acetylmuramic acid 6-phosphate. N-Acetylmuramate + Protein N(pi)-phospho-L-histidine <=> N-Acetylmuramic acid 6-phosphate + Protein histidine (R08559, EC 2.7.1.192). Catalysed by sugar PTS system EIIA component: C3V36_09035.
  alpha-D-Glucose 6-phosphate <=> beta-D-Fructose 6-phosphate (R02740, EC 5.3.1.9). Catalysed by glucose-6-phosphate isomerase: C3V36_06115, C3V36_00325.
  alpha-D-Glucose 6-phosphate <=> D-Fructose 6-phosphate (R13199, EC 5.3.1.9). Catalysed by glucose-6-phosphate isomerase: C3V36_06115, C3V36_00325.
  D-Glucose 1-phosphate <=> ADP-glucose. ATP + D-Glucose 1-phosphate <=> Diphosphate + ADP-glucose (R00948, EC 2.7.7.27). Catalysed by glucose-1-phosphate adenylyltransferase: glgD (C3V36_13165), C3V36_13170.
  D-Glucose 1-phosphate <=> CDP-glucose. CTP + D-Glucose 1-phosphate <=> Diphosphate + CDP-glucose (R00956, EC 2.7.7.33). Catalysed by glucose-1-phosphate cytidylyltransferase: rfbF (C3V36_09430).
  1,4-beta-D-Xylan => D-Xylose. D-Xylose + 1,4-beta-D-Xylan <=> 1,4-beta-D-Xylan + H2O (R01433, EC 3.2.1.37). Catalysed by xylan 1,4-beta-xylosidase: C3V36_11560.
  UDP-L-arabinose <=> UDP-L-arabinofuranose (R09009, EC 5.4.99.9). Catalysed by UDP-galactopyranose mutase: glf.
  D-Mannose => D-Mannose 6-phosphate. Protein N(pi)-phospho-L-histidine + D-Mannose <=> Protein histidine + D-Mannose 6-phosphate (R02630, EC 2.7.1.191). Catalysed by mannose PTS system EIIAB component: C3V36_13895; mannose PTS system EIIC component: C3V36_06425; mannose PTS system EIID component: C3V36_06420.
  D-Fructose => D-Fructose 6-phosphate. ATP + D-Fructose <=> ADP + D-Fructose 6-phosphate (R00760, EC 2.7.1.4). Catalysed by fructokinase: C3V36_14440.
  D-Glucose => alpha-D-Glucose 6-phosphate. Protein N(pi)-phospho-L-histidine + D-Glucose <=> Protein histidine + alpha-D-Glucose 6-phosphate (R02738, EC 2.7.1.199). Catalysed by sugar PTS system EIIA component: C3V36_09035; maltose/glucose PTS system EIICB component: C3V36_12565.

## Other genes on the map
  neuC (C3V36_05585): UDP-N-acetylglucosamine 2-epimerase (hydrolyzing) [K18429; EC 3.2.1.184]
  neuB (C3V36_05580): N-acetylneuraminate synthase [K18430; EC 2.5.1.101]
  C3V36_05600: CMP-N-acetlyneuraminic acid synthetase [K18431; EC 2.7.7.82]
  C3V36_05565: aminotransferase DegT [K13010; EC 2.6.1.102]
  rfbG (C3V36_09435): CDP-glucose 4,6-dehydratase [K01709; EC 4.2.1.45]
  C3V36_09445: lipopolysaccharide biosynthesis protein RfbH [K12452; EC 1.17.1.1]

## Modules complete in this genome
  UDP-Galf biosynthesis, UDP-Glc => UDP-Galf (M01004)
